One subsystem of Path2Models BMID000000141693, a genome-scale metabolic model of Bifidobacterium longum subsp. infantis (strain ATCC 15697 / DSM 20088 / JCM 1222 / NCTC 11817 / S12): 6 reactions and 6 genes.
The model assigns no subsystems; reactions are grouped by the KEGG pathway of their KEGG reaction, so a group may be only a fragment of its pathway. Arrows are two-way because the pipeline did not curate directions.

1. 6-phospho-D-gluconate:NADP+ 2-oxidoreductase (decarboxylating), EC 1.1.1.-, 1.1.1.44
   CO(2) + D-ribulose 5-phosphate(2-) + NADPH ⇌ 6-phosphonatooxy-D-gluconate + NADP(+)  (intracellular)
   Genes: Blon_0207 or Blon_0666

2. D-glucose-6-phosphate:NADP+ 1-oxidoreductase, EC 1.1.1.49
   H(+) + 6-O-phosphono-D-glucono-1,5-lactone + NADPH ⇌ NADP(+) + beta-D-glucose 6-phosphate(2-)  (intracellular)
   Genes: Blon_0210

3. Isocitrate:NADP+ oxidoreductase (decarboxylating), EC 1.1.1.42
   CO(2) + 2-oxoglutarate + NADPH ⇌ NADP(+) + isocitrate(3-)  (intracellular)
   Genes: Blon_1051

4. R04951, EC 3.4.11.1, 3.4.11.2, 3.4.11.23, 3.4.13.-
   H2O + R-S-Cysteinylglycine ⇌ S-alkyl-L-cysteine + glycine  (intracellular)
   Genes: Blon_2032

5. L-cysteinylglycine dipeptidase, EC 3.4.11.1, 3.4.11.2, 3.4.11.23, 3.4.13.-, 3.4.13.18, 3.4.13.3
   H2O + L-cysteinylglycine ⇌ glycine + L-cysteine zwitterion  (intracellular)
   Genes: Blon_2032

6. L-glutamate:L-cysteine gamma-ligase (ADP-forming), EC 6.3.2.2
   H(+) + L-gamma-glutamyl-L-cysteinate(1-) + ADP + phosphate ⇌ ATP + L-cysteine zwitterion + L-glutamate  (intracellular)
   Genes: Blon_0617

Genes: Blon_0207, Blon_0666, Blon_0210, Blon_2032, Blon_1051, Blon_0617

Subsystem: Glutathione metabolism